Taurine and hypotaurine metabolism - Limosilactobacillus reuteri subsp. reuteri DSM 20016
KEGG pathway lre00430
Organism: Limosilactobacillus reuteri subsp. reuteri DSM 20016 (Prokaryotes > Bacteria > Bacilli > Limosilactobacillus)
Derived from the reference map by orthology, which does not show that the pathway is active here.
Class: Metabolism > Metabolism of other amino acids

Phosphate acetyltransferase-acetate kinase pathway, acetyl-CoA => acetate (module M00579, complete in this genome)
1) Acetyl-CoA <=> Acetyl phosphate. Acetyl-CoA + Orthophosphate <=> CoA + Acetyl phosphate (R00230, EC 2.3.1.8). Catalysed by phosphate acetyltransferase: Lreu_0398.
2) Acetyl phosphate <=> Acetate. ATP + Acetate <=> ADP + Acetyl phosphate (R00315, EC 2.7.2.1). Catalysed by acetate kinase: Lreu_1733, Lreu_0560.

Modules complete in this genome
  Phosphate acetyltransferase-acetate kinase pathway, acetyl-CoA => acetate (M00579)
